One subsystem of Path2Models BMID000000142289, a genome-scale metabolic model of Mycoplasma leachii (strain 99/014/6): 1 reaction and 1 gene.
The model assigns no subsystems; reactions are grouped by the KEGG pathway of their KEGG reaction, so a group may be only a fragment of its pathway. Arrows are two-way because the pipeline did not curate directions.

reaction | equation | compartment | EC | gene rule | PMID
sedoheptulose-7-phosphate:D-glyceraldehyde-3-phosphate glycolaldehydetransferase | sedoheptulose 7-phosphate(2-) + 1-deoxy-1-imino-D-erythrose 4-phosphate <=> 3-amino-3-deoxy-D-fructose 6-phosphate + D-ribose 5-phosphate | intracellular | 2.2.1.-, 2.2.1.1 | MLEA_005800 | -

Subsystem: Biosynthesis of ansamycins